One subsystem of Model Exported from COBRA Toolbox (emilpaulitz/PCM), a genome-scale metabolic model of Arabidopsis thaliana: 12 reactions and 6 genes.

1. GTP 7,8-8,9-dihydrolase (diphosphate-forming), EC 3.5.4.25
   4 H2O, water + Guanosine triphosphate ⇌ 2 Orthophosphate + Formate + H+, proton + 2,5-Diamino-6-(5-phospho-D-ribosylamino)pyrimidin-4(3H)-one  (chloroplast)
   Genes: LOC117848395 or LOC117858519 or LOC117861218

2. 5-amino-6-(5-phospho-D-ribitylamino)uracil phosphohydrolase, EC 3.1.3.104
   H2O, water + 5-Amino-6-(5'-phospho-D-ribitylamino)uracil ⇌ Orthophosphate + 2 H+, proton + 5-Amino-6-(1-D-ribitylamino)uracil  (chloroplast)
   Genes: LOC117845711

3. D-ribulose 5-phosphate formate-lyase (L-3,4-dihydroxybutan-2-one 4-phosphate-forming), EC 4.1.99.12
   H+, proton + Ribulose 5-phosphate → Formate + L-3,4-Dihydroxybutan-2-one 4-phosphate  (chloroplast)
   Genes: LOC117858519 or LOC117861218

4. lumazine synthase; 2.5.1.78
   5-Amino-6-(1-D-ribitylamino)uracil + L-3,4-Dihydroxybutan-2-one 4-phosphate ⇌ 2 H2O, water + Orthophosphate + 2 H+, proton + 6,7-Dimethyl-8-(D-ribityl)lumazine  (chloroplast)

5. diaminohydroxyphosphoribosylaminopyrimidine deaminase; 3.5.4.26
   H2O, water + H+, proton + 2,5-Diamino-6-(5-phospho-D-ribosylamino)pyrimidin-4(3H)-one → Ammonia + 5-Amino-6-(5'-phosphoribosylamino)uracil  (chloroplast)
   Genes: LOC117838438

6. aminodioxyphosphoribosylaminopyrimidine reductase; 1.1.1.193
   Nicotinamide adenine dinucleotide phosphate - reduced + H+, proton + 5-Amino-6-(5'-phosphoribosylamino)uracil → Nicotinamide adenine dinucleotide phosphate + 5-Amino-6-(5'-phospho-D-ribitylamino)uracil  (chloroplast)

7. FAD nucleotidohydrolase; 3.6.1.18
   H2O, water + FAD; Flavin adenine dinucleotide → Adenosine 5-monophosphate + 2 H+, proton + FMN; Riboflavin-5-phosphate  (chloroplast)
   Genes: LOC117846615

8. FAD synthase; 2.7.7.2
   Adenosine 5-triphosphate + H+, proton + FMN; Riboflavin-5-phosphate → Diphosphate, Pyrophosphate + FAD; Flavin adenine dinucleotide  (chloroplast)

9. FADH2:NADP+ oxidoreductase, EC 1.5.1.30, 1.5.1.45
   Nicotinamide adenine dinucleotide phosphate - reduced + H+, proton + FAD; Flavin adenine dinucleotide ⇌ Nicotinamide adenine dinucleotide phosphate + FADH2  (chloroplast)
   Genes: unknown gene
   Note: Added for modeling purpose. Some way of activating FAD must be present

10. riboflavin kinase; 2.7.1.26
   Adenosine 5-triphosphate + H+, proton + Riboflavin → Adenosine 5-diphosphate + FMN; Riboflavin-5-phosphate  (chloroplast)

11. riboflavin synthase; 2.5.1.9
   2 6,7-Dimethyl-8-(D-ribityl)lumazine → 5-Amino-6-(1-D-ribitylamino)uracil + Riboflavin  (chloroplast)

12. riboflavin transporter
   Riboflavin [chloroplast] → Riboflavin [cytosol]
   Note: Riboflavin produced in chloroplasts and metabolized in plastid, cytosol, mitochondrion according to Sandoval et al 2008 ( 10.1074/jbc.M803416200 )

Genes: LOC117848395, LOC117858519, LOC117861218, LOC117845711, LOC117838438, LOC117846615

Subsystem: Riboflavin metabolism